One subsystem of JX_bin_15_pep (JianfengLiu1/Biohydrogen_GEMs_iMeta), a genome-scale metabolic model of an organism or community that the file does not name: 3 reactions and 1 gene.
The model file names no subsystems; reactions are grouped by the subsystem or pathway that their identifiers have in BiGG, VMH, KEGG or MetaCyc, so a group may be only a fragment of its pathway.

reaction | equation | compartment | EC | gene rule | PMID
OIVD2E | (S)-3-Methyl-2-oxopentanoate + CoA + 4 H+ + NAD+ => CO2 + 2-methylbutanoyl-CoA + NADH | cytosol | - | - | -
SR5 | Glycine betaine + Phosphate + Reduced thioredoxin + H+ => Acetyl phosphate + H2O + Trimethylamine + Oxidized thioredoxin | cytosol | - | - | -
VOR2bE | 3-Methyl-2-oxobutanoate + CoA + Oxidized ferredoxin => CO2 + Reduced ferredoxin + H+ + Isobutyryl-CoA | cytosol | - | JX_bin_15_GM000960 | -

Subsystem: Stickland Reaction